AGORA2 Enterococcus casseliflavus EC10: Arginine and proline metabolism
Organism: Enterococcus casseliflavus EC10
21 reactions and 40 genes.

1. 1-Pyrroline-4-hydroxy-2-carboxylate aminohydrolase (decyclizing) (1P4H2CBXLAH), EC 3.5.4.22
   1-Pyrroline-4-hydroxy-2-carboxylate + Water + proton ⇌ 2,5-Dioxopentanoate + Ammonium  (cytosol)
   Genes: ECAG_RS14965

2. 4-Guanidinobutanoate amidinohydrolase (4GBTAH)
   4-Guanidinobutanoate + Water ⇌ 4-Aminobutanoate + Urea  (cytosol)
   Genes: ECAG_RS10745 or ECAG_RS01575

3. 5-deoxyadenosine nuclosidase (5DOAN)
   5-Deoxyadenosine + Water → 5-deoxyribose + Adenine  (cytosol)

4. acetylglutamate kinase (ACGK), EC 2.7.2.8
   N-acetyl-L-glutamate(2-) + ATP → N-acetyl-L-gamma-glutamyl phosphate(3-) + ADP  (cytosol)
   Genes: 565654.4.1358_19_1.peg

5. acetylornithine transaminase (ACOTA), EC 2.6.1.11
   N(2)-acetyl-L-ornithine + 2-Oxoglutarate ⇌ 2-acetamido-5-oxopentanoate + L-glutamate  (cytosol)
   Genes: 565654.4.1359_7.peg

6. glutamate 5-kinase (GLU5K), EC 2.7.2.11
   ATP + L-glutamate → ADP + L-Glutamate 5-phosphate  (cytosol)
   Genes: 565654.4.1723.peg

7. Arginine deiminase (ARGDA), EC 3.5.3.6
   L-arginine + Water → L-citrulline + Ammonium  (cytosol)
   Genes: (WP_005229232.1 or WP_005230691.1 or ECAG_RS14810 or ECAG_RS12350) or (ECAG_RS12350 or ECAG_RS14810 or WP_005230691.1 or WP_005229232.1)

8. Carbamate kinase (CBMKr), EC 2.7.2.2
   ATP + Carbon dioxide + Ammonium ⇌ ADP + Carbamoyl phosphate + 2 proton  (cytosol)
   Genes: ECAG_RS01210 or arcC or arcC or WP_005225377.1 or ECAG_RS01275 or ECAG_RS14800

9. N-acetylornithine carbamoyltransferase (ACOCT), EC 2.1.3.9
   N(2)-acetyl-L-ornithine + Carbamoyl phosphate → N-Acetyl-L-citrulline + hydrogenphosphate  (cytosol)
   Genes: WP_005226163.1 or WP_005227541.1 or P0G38_RS16905 or WP_005226504.1 or ECAG_RS05055 or P0G38_RS14510

10. Creatinine iminohydrolase (CRTNIH)
   creatinine + Water + proton ⇌ N-Methylhydantoin + Ammonium  (cytosol)
   Genes: ECAG_RS14955

11. L-Erythro-4-Hydroxyglutamate:2-Oxoglutarate Aminotransferase (EHGLAT), EC 2.6.1.1
   2-Oxoglutarate + erythro-4-hydroxy-L-glutamate(1-) → 4-hydroxy-2-oxoglutarate(2-) + L-glutamate  (cytosol)
   Genes: ECAG_RS13010 or ECAG_RS14505 or WP_005230130.1 or P0G38_RS06015 or ECAG_RS14105

12. 2-dehydro-3-deoxy-phosphogluconate aldolase (DDPGA), EC 4.1.2.14
   4-hydroxy-2-oxoglutarate(2-) ⇌ glyoxylate + Pyruvate  (cytosol)
   Genes: ((ECAG_RS12440 or ECAG_RS10610 or ECAG_RS13960 or WP_005228438.1) and (ECAG_RS10610 or ECAG_RS13960 or ECAG_RS12440)) or (ECAG_RS12440 or ECAG_RS10610 or ECAG_RS13960 or WP_005228438.1)

13. gamma-glutamyl-gamma aminobutyric acid dehydrogenase (GGGABADr), EC 1.2.1.-
   gamma-glutamyl-gamma-butyraldehyde + Water + Nicotinamide adenine dinucleotide phosphate ⇌ gamma-glutamyl-gamma aminobutyric acid + 2 proton + Nicotinamide adenine dinucleotide phosphate - reduced  (cytosol)
   Genes: WP_034869085.1 or ECAG_RS10210

14. Gamma-glutamyl-gamma aminobutyric acid dehydrogenase, NAD (GGGABARr), EC 1.2.1.-
   gamma-glutamyl-gamma-butyraldehyde + Water + Nicotinamide adenine dinucleotide ⇌ gamma-glutamyl-gamma aminobutyric acid + 2 proton + Nicotinamide adenine dinucleotide - reduced  (cytosol)
   Genes: WP_034869085.1 or ECAG_RS10210

15. Glutathionylspermidine amidase (GSPMDA), EC 3.5.1.78
   Glutathionylspermidine + Water → Reduced glutathione + Spermidine  (cytosol)
   Genes: WP_005225443.1

16. Spermidine:putrescine 4-aminobutyltransferase (PSCNABT)
   Putrescine + Spermidine ⇌ trimethylenediaminium + Homospermidine  (cytosol)
   Genes: ECAG_RS02055 or WP_005225541.1 or WP_005225940.1

17. Putrescine:putrescine 4-aminobutyltransferase (ammonia-forming) (PTRCABT)
   2 Putrescine ⇌ Homospermidine + Ammonium  (cytosol)
   Genes: WP_005225940.1 or ECAG_RS02055 or WP_005225541.1

18. methylthioadenosine nucleosidase (MTAN), EC 3.2.2.16
   5-Methylthioadenosine + Water → 5-Methylthio-D-ribose + Adenine  (cytosol)
   Genes: ECAG_RS09325 and ECAG_RS09325

19. L-ProlineNADP+ 5-oxidoreductase (P5CRyr), EC 1.5.1.2
   Nicotinamide adenine dinucleotide phosphate + L-proline ⇌ 1-Pyrroline-5-carboxylate + 2 proton + Nicotinamide adenine dinucleotide phosphate - reduced  (cytosol)
   Genes: WP_005227278.1 or ECAG_RS06460

20. L-ProlineNAD+ 5-Oxidoreductase (PRO1x), EC 1.5.1.2, 1.5.99.8
   Nicotinamide adenine dinucleotide + L-proline → 1-Pyrroline-5-carboxylate + 2 proton + Nicotinamide adenine dinucleotide - reduced  (cytosol)
   Genes: WP_005227278.1 or ECAG_RS06460

21. Succinylarginine dihydrolase (SADH), EC 2.6.1.69
   2 Water + 2 proton + N2-Succinyl-L-arginine → Carbon dioxide + 2 Ammonium + N2-Succinyl-L-ornithine  (cytosol)
   Genes: ECAG_RS12350 or ECAG_RS14810 or WP_005230691.1 or WP_005229232.1

Genes: ECAG_RS14965, ECAG_RS10745, ECAG_RS01575, 565654.4.1358_19_1.peg, WP_005226163.1, WP_005227541.1, P0G38_RS16905, WP_005226504.1, ECAG_RS05055, P0G38_RS14510, 565654.4.1359_7.peg, WP_005229232.1, WP_005230691.1, ECAG_RS14810, ECAG_RS12350, ECAG_RS01210, arcC, WP_005225377.1, ECAG_RS01275, ECAG_RS14800, ECAG_RS14955, ECAG_RS12440, ECAG_RS10610, ECAG_RS13960, WP_005228438.1, ECAG_RS13010, ECAG_RS14505, WP_005230130.1, P0G38_RS06015, ECAG_RS14105, WP_034869085.1, ECAG_RS10210, 565654.4.1723.peg, WP_005225443.1, ECAG_RS09325, WP_005227278.1, ECAG_RS06460, ECAG_RS02055, WP_005225541.1, WP_005225940.1